ME_matrix_GlcAer_WT (opencobra/cobratoolbox): Reactions with no subsystem (part 322 of 494)
Organism: an organism or community that the file does not name
61636 reactions.

- GreA_mono + GreB_mono + Mfd_mono + NusA_mono + NusG_mono + Rho_hexa + RpoZ_mono + transcr_ini_TU0-1601_cplx <-> transcr_elo_TU0-1601_cplx. tscr_elo_TU0-1601_ini_rho_dep, no gene assigned.
- 962 ATP C10H12N5O13P3 + 1171 CTP C9H12N3O14P3 + 1328 GTP C10H12N5O14P3 + 3 H2O + transcr_elo_TU0-1601_cplx + 1089 UTP C9H11N2O15P3 -> GreA_mono_inact + GreB_mono_inact + Mfd_mono_inact + NusA_mono_inact + NusG_mono_inact + Rho_hexa_inact + RpoZ_mono_inact + TU0-1601_DNA_neu + TU0-1601_mRNA + 3 ADP C10H12N5O10P2 + 3 H+ + hRNAP_inact + 3 Phosphate + 4547 Diphosphate. tscr_elo_term_TU0-1601_rho_dep, no gene assigned.
- TU0-1601_DNA_neu -> TU0-1601_DNA_act. TU0-1601_DNA_act_bind, no gene assigned.
- RNAP_70 + TU0-1601_DNA_act + 6 ATP C10H12N5O13P3 + 3 CTP C9H12N3O14P3 + 3 GTP C10H12N5O14P3 + 4 UTP C9H11N2O15P3 -> RpoD_mono_inact + 15 Diphosphate + transcr_ini_TU0-1601_cplx. tscr_ini_TU0-1601, no gene assigned.
- RNase_III_dim + TU0-1601_mRNA <-> TU0-1601_mRNA_cleav_cplx. TU0-1601_cleavage_cplx, no gene assigned.
- TU0-1601_mRNA_cleav_cplx + 159 H2O -> RNase_III_dim_inact + 31 AMP C10H12N5O7P + b3221_mRNA + b3222_mRNA + b3223_mRNA + b3224_mRNA + b3225_mRNA + 47 CMP C9H12N3O8P + 40 GMP C10H12N5O8P + 159 H+ + 37 UMP C9H11N2O9P. TU0-1601_cleavage, no gene assigned.
- b3221_mRNA -> b3221_mRNA_1. b3221_mRNA_CONV, no gene assigned.
- b3221_mRNA_1 + fmet_tRNA_met + H2O + rib_30_ini + rib_50 -> IF1_inact + IF2-GDP + IF3_inact + H+ + Phosphate + rib_ini_b3221_1. tl_ini_b3221_1_rib, no gene assigned.
- b3221_mRNA_1 + 4 fmet_tRNA_met + 4 H2O + 4 rib_30_ini + 4 rib_50 -> 4 IF1_inact + 4 IF2-GDP + 4 IF3_inact + 4 H+ + 4 Phosphate + rib_ini_b3221_4. tl_ini_b3221_4_rib, no gene assigned.
- b3221_mRNA_1 + 9 fmet_tRNA_met + 9 H2O + 9 rib_30_ini + 9 rib_50 -> 9 IF1_inact + 9 IF2-GDP + 9 IF3_inact + 9 H+ + 9 Phosphate + rib_ini_b3221_9. tl_ini_b3221_9_rib, no gene assigned.
- b3222_mRNA -> b3222_mRNA_1. b3222_mRNA_CONV, no gene assigned.
- b3222_mRNA_1 + 17 fmet_tRNA_met + 17 H2O + 17 rib_30_ini + 17 rib_50 -> 17 IF1_inact + 17 IF2-GDP + 17 IF3_inact + 17 H+ + 17 Phosphate + rib_ini_b3222_17. tl_ini_b3222_17_rib, no gene assigned.
- b3222_mRNA_1 + fmet_tRNA_met + H2O + rib_30_ini + rib_50 -> IF1_inact + IF2-GDP + IF3_inact + H+ + Phosphate + rib_ini_b3222_1. tl_ini_b3222_1_rib, no gene assigned.
- b3222_mRNA_1 + 8 fmet_tRNA_met + 8 H2O + 8 rib_30_ini + 8 rib_50 -> 8 IF1_inact + 8 IF2-GDP + 8 IF3_inact + 8 H+ + 8 Phosphate + rib_ini_b3222_8. tl_ini_b3222_8_rib, no gene assigned.
- b3223_mRNA -> b3223_mRNA_1. b3223_mRNA_CONV, no gene assigned.
- b3223_mRNA_1 + 13 fmet_tRNA_met + 13 H2O + 13 rib_30_ini + 13 rib_50 -> 13 IF1_inact + 13 IF2-GDP + 13 IF3_inact + 13 H+ + 13 Phosphate + rib_ini_b3223_13. tl_ini_b3223_13_rib, no gene assigned.
- b3223_mRNA_1 + fmet_tRNA_met + H2O + rib_30_ini + rib_50 -> IF1_inact + IF2-GDP + IF3_inact + H+ + Phosphate + rib_ini_b3223_1. tl_ini_b3223_1_rib, no gene assigned.
- b3223_mRNA_1 + 6 fmet_tRNA_met + 6 H2O + 6 rib_30_ini + 6 rib_50 -> 6 IF1_inact + 6 IF2-GDP + 6 IF3_inact + 6 H+ + 6 Phosphate + rib_ini_b3223_6. tl_ini_b3223_6_rib, no gene assigned.
- b3224_mRNA -> b3224_mRNA_1. b3224_mRNA_CONV, no gene assigned.
- b3224_mRNA_1 + 14 fmet_tRNA_met + 14 H2O + 14 rib_30_ini + 14 rib_50 -> 14 IF1_inact + 14 IF2-GDP + 14 IF3_inact + 14 H+ + 14 Phosphate + rib_ini_b3224_14. tl_ini_b3224_14_rib, no gene assigned.
- b3224_mRNA_1 + fmet_tRNA_met + H2O + rib_30_ini + rib_50 -> IF1_inact + IF2-GDP + IF3_inact + H+ + Phosphate + rib_ini_b3224_1. tl_ini_b3224_1_rib, no gene assigned.
- b3224_mRNA_1 + 29 fmet_tRNA_met + 29 H2O + 29 rib_30_ini + 29 rib_50 -> 29 IF1_inact + 29 IF2-GDP + 29 IF3_inact + 29 H+ + 29 Phosphate + rib_ini_b3224_29. tl_ini_b3224_29_rib, no gene assigned.
- b3225_mRNA -> b3225_mRNA_1. b3225_mRNA_CONV, no gene assigned.
- b3225_mRNA_1 + 17 fmet_tRNA_met + 17 H2O + 17 rib_30_ini + 17 rib_50 -> 17 IF1_inact + 17 IF2-GDP + 17 IF3_inact + 17 H+ + 17 Phosphate + rib_ini_b3225_17. tl_ini_b3225_17_rib, no gene assigned.
- b3225_mRNA_1 + fmet_tRNA_met + H2O + rib_30_ini + rib_50 -> IF1_inact + IF2-GDP + IF3_inact + H+ + Phosphate + rib_ini_b3225_1. tl_ini_b3225_1_rib, no gene assigned.
- b3225_mRNA_1 + 8 fmet_tRNA_met + 8 H2O + 8 rib_30_ini + 8 rib_50 -> 8 IF1_inact + 8 IF2-GDP + 8 IF3_inact + 8 H+ + 8 Phosphate + rib_ini_b3225_8. tl_ini_b3225_8_rib, no gene assigned.
- GreA_mono + GreB_mono + Mfd_mono + NusA_mono + NusG_mono + Rho_hexa + RpoZ_mono + transcr_ini_TU0-1603_cplx <-> transcr_elo_TU0-1603_cplx. tscr_elo_TU0-1603_ini_rho_dep, no gene assigned.
- 267 ATP C10H12N5O13P3 + 334 CTP C9H12N3O14P3 + 366 GTP C10H12N5O14P3 + 3 H2O + transcr_elo_TU0-1603_cplx + 406 UTP C9H11N2O15P3 -> GreA_mono_inact + GreB_mono_inact + Mfd_mono_inact + NusA_mono_inact + NusG_mono_inact + Rho_hexa_inact + RpoZ_mono_inact + TU0-1603_DNA_neu + 3 ADP C10H12N5O10P2 + b0621_mRNA + 3 H+ + hRNAP_inact + 3 Phosphate + 1370 Diphosphate. tscr_elo_term_TU0-1603_rho_dep, no gene assigned.
- TU0-1603_DNA_neu -> TU0-1603_DNA_act. TU0-1603_DNA_act_bind, no gene assigned.
- RNAP_70 + TU0-1603_DNA_act + 4 ATP C10H12N5O13P3 + 3 CTP C9H12N3O14P3 + 3 GTP C10H12N5O14P3 + 6 UTP C9H11N2O15P3 -> RpoD_mono_inact + 15 Diphosphate + transcr_ini_TU0-1603_cplx. tscr_ini_TU0-1603, no gene assigned.
- b0621_mRNA -> b0621_mRNA_1. b0621_mRNA_CONV, no gene assigned.
- b0621_mRNA_1 + 13 fmet_tRNA_met + 13 H2O + 13 rib_30_ini + 13 rib_50 -> 13 IF1_inact + 13 IF2-GDP + 13 IF3_inact + 13 H+ + 13 Phosphate + rib_ini_b0621_13. tl_ini_b0621_13_rib, no gene assigned.
- b0621_mRNA_1 + fmet_tRNA_met + H2O + rib_30_ini + rib_50 -> IF1_inact + IF2-GDP + IF3_inact + H+ + Phosphate + rib_ini_b0621_1. tl_ini_b0621_1_rib, no gene assigned.
- b0621_mRNA_1 + 27 fmet_tRNA_met + 27 H2O + 27 rib_30_ini + 27 rib_50 -> 27 IF1_inact + 27 IF2-GDP + 27 IF3_inact + 27 H+ + 27 Phosphate + rib_ini_b0621_27. tl_ini_b0621_27_rib, no gene assigned.
- GreA_mono + GreB_mono + Mfd_mono + NusA_mono + NusG_mono + Rho_hexa + RpoZ_mono + transcr_ini_TU0-1681_cplx <-> transcr_elo_TU0-1681_cplx. tscr_elo_TU0-1681_ini_rho_dep, no gene assigned.
- 148 ATP C10H12N5O13P3 + 149 CTP C9H12N3O14P3 + 138 GTP C10H12N5O14P3 + 3 H2O + transcr_elo_TU0-1681_cplx + 134 UTP C9H11N2O15P3 -> GreA_mono_inact + GreB_mono_inact + Mfd_mono_inact + NusA_mono_inact + NusG_mono_inact + Rho_hexa_inact + RpoZ_mono_inact + TU0-1681_DNA_neu + 3 ADP C10H12N5O10P2 + b1656_mRNA + 3 H+ + hRNAP_inact + 3 Phosphate + 566 Diphosphate. tscr_elo_term_TU0-1681_rho_dep, no gene assigned.
- TU0-1681_DNA_neu -> TU0-1681_DNA_act. TU0-1681_DNA_act_bind, no gene assigned.
- RNAP_70 + TU0-1681_DNA_act + 5 ATP C10H12N5O13P3 + 3 CTP C9H12N3O14P3 + 2 GTP C10H12N5O14P3 + 6 UTP C9H11N2O15P3 -> RpoD_mono_inact + 15 Diphosphate + transcr_ini_TU0-1681_cplx. tscr_ini_TU0-1681, no gene assigned.
- b1656_mRNA -> b1656_mRNA_1. b1656_mRNA_CONV, no gene assigned.
- b1656_mRNA_1 + 11 fmet_tRNA_met + 11 H2O + 11 rib_30_ini + 11 rib_50 -> 11 IF1_inact + 11 IF2-GDP + 11 IF3_inact + 11 H+ + 11 Phosphate + rib_ini_b1656_11. tl_ini_b1656_11_rib, no gene assigned.
- b1656_mRNA_1 + fmet_tRNA_met + H2O + rib_30_ini + rib_50 -> IF1_inact + IF2-GDP + IF3_inact + H+ + Phosphate + rib_ini_b1656_1. tl_ini_b1656_1_rib, no gene assigned.
- b1656_mRNA_1 + 5 fmet_tRNA_met + 5 H2O + 5 rib_30_ini + 5 rib_50 -> 5 IF1_inact + 5 IF2-GDP + 5 IF3_inact + 5 H+ + 5 Phosphate + rib_ini_b1656_5. tl_ini_b1656_5_rib, no gene assigned.
- GreA_mono + GreB_mono + Mfd_mono + NusA_mono + NusG_mono + Rho_hexa + RpoZ_mono + transcr_ini_TU0-1741_cplx <-> transcr_elo_TU0-1741_cplx. tscr_elo_TU0-1741_ini_rho_dep, no gene assigned.
- 151 ATP C10H12N5O13P3 + 144 CTP C9H12N3O14P3 + 145 GTP C10H12N5O14P3 + 3 H2O + transcr_elo_TU0-1741_cplx + 138 UTP C9H11N2O15P3 -> GreA_mono_inact + GreB_mono_inact + Mfd_mono_inact + NusA_mono_inact + NusG_mono_inact + Rho_hexa_inact + RpoZ_mono_inact + TU0-1741_DNA_neu + 3 ADP C10H12N5O10P2 + b1277_v1_mRNA + 3 H+ + hRNAP_inact + 3 Phosphate + 575 Diphosphate. tscr_elo_term_TU0-1741_rho_dep, no gene assigned.
- TU0-1741_DNA_neu -> TU0-1741_DNA_act. TU0-1741_DNA_act_bind, no gene assigned.
- RNAP_70 + TU0-1741_DNA_act + 5 ATP C10H12N5O13P3 + 3 CTP C9H12N3O14P3 + 4 GTP C10H12N5O14P3 + 4 UTP C9H11N2O15P3 -> RpoD_mono_inact + 15 Diphosphate + transcr_ini_TU0-1741_cplx. tscr_ini_TU0-1741, no gene assigned.
- b1277_v1_mRNA -> b1277_mRNA_1. b1277_v1_mRNA_CONV, no gene assigned.
- b1277_mRNA_1 + 11 fmet_tRNA_met + 11 H2O + 11 rib_30_ini + 11 rib_50 -> 11 IF1_inact + 11 IF2-GDP + 11 IF3_inact + 11 H+ + 11 Phosphate + rib_ini_b1277_11. tl_ini_b1277_11_rib, no gene assigned.
- b1277_mRNA_1 + fmet_tRNA_met + H2O + rib_30_ini + rib_50 -> IF1_inact + IF2-GDP + IF3_inact + H+ + Phosphate + rib_ini_b1277_1. tl_ini_b1277_1_rib, no gene assigned.
- b1277_mRNA_1 + 5 fmet_tRNA_met + 5 H2O + 5 rib_30_ini + 5 rib_50 -> 5 IF1_inact + 5 IF2-GDP + 5 IF3_inact + 5 H+ + 5 Phosphate + rib_ini_b1277_5. tl_ini_b1277_5_rib, no gene assigned.
- GreA_mono + GreB_mono + Mfd_mono + NusA_mono + NusG_mono + Rho_hexa + RpoZ_mono + transcr_ini_TU0-1742_cplx <-> transcr_elo_TU0-1742_cplx. tscr_elo_TU0-1742_ini_rho_dep, no gene assigned.
- 151 ATP C10H12N5O13P3 + 144 CTP C9H12N3O14P3 + 145 GTP C10H12N5O14P3 + 3 H2O + transcr_elo_TU0-1742_cplx + 138 UTP C9H11N2O15P3 -> GreA_mono_inact + GreB_mono_inact + Mfd_mono_inact + NusA_mono_inact + NusG_mono_inact + Rho_hexa_inact + RpoZ_mono_inact + TU0-1742_DNA_neu + 3 ADP C10H12N5O10P2 + b1277_mRNA + 3 H+ + hRNAP_inact + 3 Phosphate + 575 Diphosphate. tscr_elo_term_TU0-1742_rho_dep, no gene assigned.
- TU0-1742_DNA_neu -> TU0-1742_DNA_act. TU0-1742_DNA_act_bind, no gene assigned.
- RNAP_70 + TU0-1742_DNA_act + 5 ATP C10H12N5O13P3 + 3 CTP C9H12N3O14P3 + 4 GTP C10H12N5O14P3 + 4 UTP C9H11N2O15P3 -> RpoD_mono_inact + 15 Diphosphate + transcr_ini_TU0-1742_cplx. tscr_ini_TU0-1742, no gene assigned.
- b1277_mRNA -> b1277_mRNA_1. b1277_mRNA_CONV, no gene assigned.
- GreA_mono + GreB_mono + Mfd_mono + NusA_mono + NusG_mono + Rho_hexa + RpoZ_mono + transcr_ini_TU0-1783_cplx <-> transcr_elo_TU0-1783_cplx. tscr_elo_TU0-1783_ini_rho_dep, no gene assigned.
- 274 ATP C10H12N5O13P3 + 308 CTP C9H12N3O14P3 + 301 GTP C10H12N5O14P3 + 3 H2O + transcr_elo_TU0-1783_cplx + 259 UTP C9H11N2O15P3 -> GreA_mono_inact + GreB_mono_inact + Mfd_mono_inact + NusA_mono_inact + NusG_mono_inact + Rho_hexa_inact + RpoZ_mono_inact + TU0-1783_DNA_neu + 3 ADP C10H12N5O10P2 + b2942_mRNA + 3 H+ + hRNAP_inact + 3 Phosphate + 1139 Diphosphate. tscr_elo_term_TU0-1783_rho_dep, no gene assigned.
- TU0-1783_DNA_neu -> TU0-1783_DNA_act. TU0-1783_DNA_act_bind, no gene assigned.
- RNAP_70 + TU0-1783_DNA_act + 6 ATP C10H12N5O13P3 + 4 CTP C9H12N3O14P3 + 2 GTP C10H12N5O14P3 + 4 UTP C9H11N2O15P3 -> RpoD_mono_inact + 15 Diphosphate + transcr_ini_TU0-1783_cplx. tscr_ini_TU0-1783, no gene assigned.
- b2942_mRNA -> b2942_mRNA_1. b2942_mRNA_CONV, no gene assigned.
- GreA_mono + GreB_mono + Mfd_mono + NusA_mono + NusG_mono + Rho_hexa + RpoZ_mono + transcr_ini_TU0-1821_cplx <-> transcr_elo_TU0-1821_cplx. tscr_elo_TU0-1821_ini_rho_dep, no gene assigned.
- 1449 ATP C10H12N5O13P3 + 1546 CTP C9H12N3O14P3 + 1819 GTP C10H12N5O14P3 + 3 H2O + transcr_elo_TU0-1821_cplx + 1431 UTP C9H11N2O15P3 -> GreA_mono_inact + GreB_mono_inact + Mfd_mono_inact + NusA_mono_inact + NusG_mono_inact + Rho_hexa_inact + RpoZ_mono_inact + TU0-1821_DNA_neu + TU0-1821_mRNA + 3 ADP C10H12N5O10P2 + 3 H+ + hRNAP_inact + 3 Phosphate + 6242 Diphosphate. tscr_elo_term_TU0-1821_rho_dep, no gene assigned.
- TU0-1821_DNA_neu -> TU0-1821_DNA_act. TU0-1821_DNA_act_bind, no gene assigned.
- RNAP_70 + TU0-1821_DNA_act + 4 ATP C10H12N5O13P3 + 4 CTP C9H12N3O14P3 + 2 GTP C10H12N5O14P3 + 6 UTP C9H11N2O15P3 -> RpoD_mono_inact + 15 Diphosphate + transcr_ini_TU0-1821_cplx. tscr_ini_TU0-1821, no gene assigned.
- RNase_III_dim + TU0-1821_mRNA <-> TU0-1821_mRNA_cleav_cplx. TU0-1821_cleavage_cplx, no gene assigned.
- TU0-1821_mRNA_cleav_cplx + 186 H2O -> RNase_III_dim_inact + 46 AMP C10H12N5O7P + b0572_mRNA + b0573_mRNA + b0574_mRNA + b0575_mRNA + 46 CMP C9H12N3O8P + 37 GMP C10H12N5O8P + 186 H+ + 54 UMP C9H11N2O9P. TU0-1821_cleavage, no gene assigned.
- b0572_mRNA -> b0572_mRNA_1. b0572_mRNA_CONV, no gene assigned.
- b0572_mRNA_1 + 13 fmet_tRNA_met + 13 H2O + 13 rib_30_ini + 13 rib_50 -> 13 IF1_inact + 13 IF2-GDP + 13 IF3_inact + 13 H+ + 13 Phosphate + rib_ini_b0572_13. tl_ini_b0572_13_rib, no gene assigned.
- b0572_mRNA_1 + fmet_tRNA_met + H2O + rib_30_ini + rib_50 -> IF1_inact + IF2-GDP + IF3_inact + H+ + Phosphate + rib_ini_b0572_1. tl_ini_b0572_1_rib, no gene assigned.
- b0572_mRNA_1 + 26 fmet_tRNA_met + 26 H2O + 26 rib_30_ini + 26 rib_50 -> 26 IF1_inact + 26 IF2-GDP + 26 IF3_inact + 26 H+ + 26 Phosphate + rib_ini_b0572_26. tl_ini_b0572_26_rib, no gene assigned.
- b0573_mRNA -> b0573_mRNA_1. b0573_mRNA_CONV, no gene assigned.
- b0573_mRNA_1 + fmet_tRNA_met + H2O + rib_30_ini + rib_50 -> IF1_inact + IF2-GDP + IF3_inact + H+ + Phosphate + rib_ini_b0573_1. tl_ini_b0573_1_rib, no gene assigned.
- b0573_mRNA_1 + 3 fmet_tRNA_met + 3 H2O + 3 rib_30_ini + 3 rib_50 -> 3 IF1_inact + 3 IF2-GDP + 3 IF3_inact + 3 H+ + 3 Phosphate + rib_ini_b0573_3. tl_ini_b0573_3_rib, no gene assigned.
- b0573_mRNA_1 + 6 fmet_tRNA_met + 6 H2O + 6 rib_30_ini + 6 rib_50 -> 6 IF1_inact + 6 IF2-GDP + 6 IF3_inact + 6 H+ + 6 Phosphate + rib_ini_b0573_6. tl_ini_b0573_6_rib, no gene assigned.
- b0574_mRNA -> b0574_mRNA_1. b0574_mRNA_CONV, no gene assigned.
- b0574_mRNA_1 + 11 fmet_tRNA_met + 11 H2O + 11 rib_30_ini + 11 rib_50 -> 11 IF1_inact + 11 IF2-GDP + 11 IF3_inact + 11 H+ + 11 Phosphate + rib_ini_b0574_11. tl_ini_b0574_11_rib, no gene assigned.
- b0574_mRNA_1 + fmet_tRNA_met + H2O + rib_30_ini + rib_50 -> IF1_inact + IF2-GDP + IF3_inact + H+ + Phosphate + rib_ini_b0574_1. tl_ini_b0574_1_rib, no gene assigned.
- b0574_mRNA_1 + 23 fmet_tRNA_met + 23 H2O + 23 rib_30_ini + 23 rib_50 -> 23 IF1_inact + 23 IF2-GDP + 23 IF3_inact + 23 H+ + 23 Phosphate + rib_ini_b0574_23. tl_ini_b0574_23_rib, no gene assigned.
- b0575_mRNA -> b0575_mRNA_1. b0575_mRNA_CONV, no gene assigned.
- b0575_mRNA_1 + fmet_tRNA_met + H2O + rib_30_ini + rib_50 -> IF1_inact + IF2-GDP + IF3_inact + H+ + Phosphate + rib_ini_b0575_1. tl_ini_b0575_1_rib, no gene assigned.
- b0575_mRNA_1 + 30 fmet_tRNA_met + 30 H2O + 30 rib_30_ini + 30 rib_50 -> 30 IF1_inact + 30 IF2-GDP + 30 IF3_inact + 30 H+ + 30 Phosphate + rib_ini_b0575_30. tl_ini_b0575_30_rib, no gene assigned.
- b0575_mRNA_1 + 61 fmet_tRNA_met + 61 H2O + 61 rib_30_ini + 61 rib_50 -> 61 IF1_inact + 61 IF2-GDP + 61 IF3_inact + 61 H+ + 61 Phosphate + rib_ini_b0575_61. tl_ini_b0575_61_rib, no gene assigned.
- GreA_mono + GreB_mono + Mfd_mono + NusA_mono + NusG_mono + Rho_hexa + RpoZ_mono + transcr_ini_TU0-1881_cplx <-> transcr_elo_TU0-1881_cplx. tscr_elo_TU0-1881_ini_rho_dep, no gene assigned.
- 647 ATP C10H12N5O13P3 + 629 CTP C9H12N3O14P3 + 703 GTP C10H12N5O14P3 + 3 H2O + transcr_elo_TU0-1881_cplx + 577 UTP C9H11N2O15P3 -> GreA_mono_inact + GreB_mono_inact + Mfd_mono_inact + NusA_mono_inact + NusG_mono_inact + Rho_hexa_inact + RpoZ_mono_inact + TU0-1881_DNA_neu + TU0-1881_mRNA + 3 ADP C10H12N5O10P2 + 3 H+ + hRNAP_inact + 3 Phosphate + 2553 Diphosphate. tscr_elo_term_TU0-1881_rho_dep, no gene assigned.
- TU0-1881_DNA_neu -> TU0-1881_DNA_act. TU0-1881_DNA_act_bind, no gene assigned.
- RNAP_70 + TU0-1881_DNA_act + 6 ATP C10H12N5O13P3 + 3 CTP C9H12N3O14P3 + 3 GTP C10H12N5O14P3 + 4 UTP C9H11N2O15P3 -> RpoD_mono_inact + 15 Diphosphate + transcr_ini_TU0-1881_cplx. tscr_ini_TU0-1881, no gene assigned.
- RNase_III_dim + TU0-1881_mRNA <-> TU0-1881_mRNA_cleav_cplx. TU0-1881_cleavage_cplx, no gene assigned.
- TU0-1881_mRNA_cleav_cplx + 157 H2O -> RNase_III_dim_inact + 45 AMP C10H12N5O7P + b2528_mRNA + b2529_mRNA + b2530_mRNA + b2531_mRNA + 26 CMP C9H12N3O8P + 41 GMP C10H12N5O8P + 157 H+ + 42 UMP C9H11N2O9P. TU0-1881_cleavage, no gene assigned.
- b2528_mRNA -> b2528_mRNA_1. b2528_mRNA_CONV, no gene assigned.
- b2528_mRNA_1 + fmet_tRNA_met + H2O + rib_30_ini + rib_50 -> IF1_inact + IF2-GDP + IF3_inact + H+ + Phosphate + rib_ini_b2528_1. tl_ini_b2528_1_rib, no gene assigned.
- b2528_mRNA_1 + 3 fmet_tRNA_met + 3 H2O + 3 rib_30_ini + 3 rib_50 -> 3 IF1_inact + 3 IF2-GDP + 3 IF3_inact + 3 H+ + 3 Phosphate + rib_ini_b2528_3. tl_ini_b2528_3_rib, no gene assigned.
- b2528_mRNA_1 + 6 fmet_tRNA_met + 6 H2O + 6 rib_30_ini + 6 rib_50 -> 6 IF1_inact + 6 IF2-GDP + 6 IF3_inact + 6 H+ + 6 Phosphate + rib_ini_b2528_6. tl_ini_b2528_6_rib, no gene assigned.
- b2529_mRNA -> b2529_mRNA_1. b2529_mRNA_CONV, no gene assigned.
- b2529_mRNA_1 + fmet_tRNA_met + H2O + rib_30_ini + rib_50 -> IF1_inact + IF2-GDP + IF3_inact + H+ + Phosphate + rib_ini_b2529_1. tl_ini_b2529_1_rib, no gene assigned.
- b2529_mRNA_1 + 3 fmet_tRNA_met + 3 H2O + 3 rib_30_ini + 3 rib_50 -> 3 IF1_inact + 3 IF2-GDP + 3 IF3_inact + 3 H+ + 3 Phosphate + rib_ini_b2529_3. tl_ini_b2529_3_rib, no gene assigned.
- b2529_mRNA_1 + 7 fmet_tRNA_met + 7 H2O + 7 rib_30_ini + 7 rib_50 -> 7 IF1_inact + 7 IF2-GDP + 7 IF3_inact + 7 H+ + 7 Phosphate + rib_ini_b2529_7. tl_ini_b2529_7_rib, no gene assigned.
- b2530_mRNA -> b2530_mRNA_1. b2530_mRNA_CONV, no gene assigned.
- b2530_mRNA_1 + 11 fmet_tRNA_met + 11 H2O + 11 rib_30_ini + 11 rib_50 -> 11 IF1_inact + 11 IF2-GDP + 11 IF3_inact + 11 H+ + 11 Phosphate + rib_ini_b2530_11. tl_ini_b2530_11_rib, no gene assigned.
- b2530_mRNA_1 + fmet_tRNA_met + H2O + rib_30_ini + rib_50 -> IF1_inact + IF2-GDP + IF3_inact + H+ + Phosphate + rib_ini_b2530_1. tl_ini_b2530_1_rib, no gene assigned.
- b2530_mRNA_1 + 23 fmet_tRNA_met + 23 H2O + 23 rib_30_ini + 23 rib_50 -> 23 IF1_inact + 23 IF2-GDP + 23 IF3_inact + 23 H+ + 23 Phosphate + rib_ini_b2530_23. tl_ini_b2530_23_rib, no gene assigned.
- b2531_mRNA -> b2531_mRNA_1. b2531_mRNA_CONV, no gene assigned.
- b2531_mRNA_1 + fmet_tRNA_met + H2O + rib_30_ini + rib_50 -> IF1_inact + IF2-GDP + IF3_inact + H+ + Phosphate + rib_ini_b2531_1. tl_ini_b2531_1_rib, no gene assigned.
- b2531_mRNA_1 + 4 fmet_tRNA_met + 4 H2O + 4 rib_30_ini + 4 rib_50 -> 4 IF1_inact + 4 IF2-GDP + 4 IF3_inact + 4 H+ + 4 Phosphate + rib_ini_b2531_4. tl_ini_b2531_4_rib, no gene assigned.
- b2531_mRNA_1 + 9 fmet_tRNA_met + 9 H2O + 9 rib_30_ini + 9 rib_50 -> 9 IF1_inact + 9 IF2-GDP + 9 IF3_inact + 9 H+ + 9 Phosphate + rib_ini_b2531_9. tl_ini_b2531_9_rib, no gene assigned.
- GreA_mono + GreB_mono + Mfd_mono + NusA_mono + NusG_mono + Rho_hexa + RpoZ_mono + transcr_ini_TU0-1921_cplx <-> transcr_elo_TU0-1921_cplx. tscr_elo_TU0-1921_ini_rho_dep, no gene assigned.
- 929 ATP C10H12N5O13P3 + 1172 CTP C9H12N3O14P3 + 1292 GTP C10H12N5O14P3 + 3 H2O + transcr_elo_TU0-1921_cplx + 975 UTP C9H11N2O15P3 -> GreA_mono_inact + GreB_mono_inact + Mfd_mono_inact + NusA_mono_inact + NusG_mono_inact + Rho_hexa_inact + RpoZ_mono_inact + TU0-1921_DNA_neu + TU0-1921_mRNA + 3 ADP C10H12N5O10P2 + 3 H+ + hRNAP_inact + 3 Phosphate + 4365 Diphosphate. tscr_elo_term_TU0-1921_rho_dep, no gene assigned.
- TU0-1921_DNA_neu -> TU0-1921_DNA_act. TU0-1921_DNA_act_bind, no gene assigned.
- RNAP_70 + TU0-1921_DNA_act + 8 ATP C10H12N5O13P3 + 3 CTP C9H12N3O14P3 + 2 GTP C10H12N5O14P3 + 3 UTP C9H11N2O15P3 -> RpoD_mono_inact + 15 Diphosphate + transcr_ini_TU0-1921_cplx. tscr_ini_TU0-1921, no gene assigned.
- RNase_III_dim + TU0-1921_mRNA <-> TU0-1921_mRNA_cleav_cplx. TU0-1921_cleavage_cplx, no gene assigned.
- TU0-1921_mRNA_cleav_cplx + 252 H2O -> RNase_III_dim_inact + 59 AMP C10H12N5O7P + b2661_v2_mRNA + b2662_v2_mRNA + b2663_v2_mRNA + 67 CMP C9H12N3O8P + 78 GMP C10H12N5O8P + 252 H+ + 46 UMP C9H11N2O9P. TU0-1921_cleavage, no gene assigned.
- b2661_v2_mRNA -> b2661_mRNA_1. b2661_v2_mRNA_CONV, no gene assigned.
- b2661_mRNA_1 + 14 fmet_tRNA_met + 14 H2O + 14 rib_30_ini + 14 rib_50 -> 14 IF1_inact + 14 IF2-GDP + 14 IF3_inact + 14 H+ + 14 Phosphate + rib_ini_b2661_14. tl_ini_b2661_14_rib, no gene assigned.
- b2661_mRNA_1 + fmet_tRNA_met + H2O + rib_30_ini + rib_50 -> IF1_inact + IF2-GDP + IF3_inact + H+ + Phosphate + rib_ini_b2661_1. tl_ini_b2661_1_rib, no gene assigned.
- b2661_mRNA_1 + 28 fmet_tRNA_met + 28 H2O + 28 rib_30_ini + 28 rib_50 -> 28 IF1_inact + 28 IF2-GDP + 28 IF3_inact + 28 H+ + 28 Phosphate + rib_ini_b2661_28. tl_ini_b2661_28_rib, no gene assigned.
- b2662_v2_mRNA -> b2662_mRNA_1. b2662_v2_mRNA_CONV, no gene assigned.
- b2662_mRNA_1 + 12 fmet_tRNA_met + 12 H2O + 12 rib_30_ini + 12 rib_50 -> 12 IF1_inact + 12 IF2-GDP + 12 IF3_inact + 12 H+ + 12 Phosphate + rib_ini_b2662_12. tl_ini_b2662_12_rib, no gene assigned.
- b2662_mRNA_1 + fmet_tRNA_met + H2O + rib_30_ini + rib_50 -> IF1_inact + IF2-GDP + IF3_inact + H+ + Phosphate + rib_ini_b2662_1. tl_ini_b2662_1_rib, no gene assigned.
- b2662_mRNA_1 + 25 fmet_tRNA_met + 25 H2O + 25 rib_30_ini + 25 rib_50 -> 25 IF1_inact + 25 IF2-GDP + 25 IF3_inact + 25 H+ + 25 Phosphate + rib_ini_b2662_25. tl_ini_b2662_25_rib, no gene assigned.
- b2663_v2_mRNA -> b2663_mRNA_1. b2663_v2_mRNA_CONV, no gene assigned.
- b2663_mRNA_1 + 13 fmet_tRNA_met + 13 H2O + 13 rib_30_ini + 13 rib_50 -> 13 IF1_inact + 13 IF2-GDP + 13 IF3_inact + 13 H+ + 13 Phosphate + rib_ini_b2663_13. tl_ini_b2663_13_rib, no gene assigned.
- b2663_mRNA_1 + fmet_tRNA_met + H2O + rib_30_ini + rib_50 -> IF1_inact + IF2-GDP + IF3_inact + H+ + Phosphate + rib_ini_b2663_1. tl_ini_b2663_1_rib, no gene assigned.
- b2663_mRNA_1 + 27 fmet_tRNA_met + 27 H2O + 27 rib_30_ini + 27 rib_50 -> 27 IF1_inact + 27 IF2-GDP + 27 IF3_inact + 27 H+ + 27 Phosphate + rib_ini_b2663_27. tl_ini_b2663_27_rib, no gene assigned.
- GreA_mono + GreB_mono + Mfd_mono + NusA_mono + NusG_mono + Rho_hexa + RpoZ_mono + transcr_ini_TU0-1962_cplx <-> transcr_elo_TU0-1962_cplx. tscr_elo_TU0-1962_ini_rho_dep, no gene assigned.
- 1902 ATP C10H12N5O13P3 + 2140 CTP C9H12N3O14P3 + 2432 GTP C10H12N5O14P3 + 3 H2O + transcr_elo_TU0-1962_cplx + 1938 UTP C9H11N2O15P3 -> GreA_mono_inact + GreB_mono_inact + Mfd_mono_inact + NusA_mono_inact + NusG_mono_inact + Rho_hexa_inact + RpoZ_mono_inact + TU0-1962_DNA_neu + TU0-1962_mRNA + 3 ADP C10H12N5O10P2 + 3 H+ + hRNAP_inact + 3 Phosphate + 8409 Diphosphate. tscr_elo_term_TU0-1962_rho_dep, no gene assigned.
- TU0-1962_DNA_neu -> TU0-1962_DNA_act. TU0-1962_DNA_act_bind, no gene assigned.
- RNAP_70 + TU0-1962_DNA_act + 4 ATP C10H12N5O13P3 + 3 CTP C9H12N3O14P3 + 4 GTP C10H12N5O14P3 + 5 UTP C9H11N2O15P3 -> RpoD_mono_inact + 15 Diphosphate + transcr_ini_TU0-1962_cplx. tscr_ini_TU0-1962, no gene assigned.
- RNase_III_dim + TU0-1962_mRNA <-> TU0-1962_mRNA_cleav_cplx. TU0-1962_cleavage_cplx, no gene assigned.
- TU0-1962_mRNA_cleav_cplx + 394 H2O -> RNase_III_dim_inact + 127 AMP C10H12N5O7P + b2975_mRNA + b2976_mRNA + b2977_mRNA + b2979_mRNA + b4467_mRNA + b4468_mRNA + 78 CMP C9H12N3O8P + 83 GMP C10H12N5O8P + 394 H+ + 101 UMP C9H11N2O9P. TU0-1962_cleavage, no gene assigned.
- b2975_mRNA -> b2975_mRNA_1. b2975_mRNA_CONV, no gene assigned.
- b2975_mRNA_1 + 16 fmet_tRNA_met + 16 H2O + 16 rib_30_ini + 16 rib_50 -> 16 IF1_inact + 16 IF2-GDP + 16 IF3_inact + 16 H+ + 16 Phosphate + rib_ini_b2975_16. tl_ini_b2975_16_rib, no gene assigned.
- b2975_mRNA_1 + fmet_tRNA_met + H2O + rib_30_ini + rib_50 -> IF1_inact + IF2-GDP + IF3_inact + H+ + Phosphate + rib_ini_b2975_1. tl_ini_b2975_1_rib, no gene assigned.
- b2975_mRNA_1 + 32 fmet_tRNA_met + 32 H2O + 32 rib_30_ini + 32 rib_50 -> 32 IF1_inact + 32 IF2-GDP + 32 IF3_inact + 32 H+ + 32 Phosphate + rib_ini_b2975_32. tl_ini_b2975_32_rib, no gene assigned.
- b2976_mRNA -> b2976_mRNA_1. b2976_mRNA_CONV, no gene assigned.
- b2976_mRNA_1 + fmet_tRNA_met + H2O + rib_30_ini + rib_50 -> IF1_inact + IF2-GDP + IF3_inact + H+ + Phosphate + rib_ini_b2976_1. tl_ini_b2976_1_rib, no gene assigned.
- b2976_mRNA_1 + 21 fmet_tRNA_met + 21 H2O + 21 rib_30_ini + 21 rib_50 -> 21 IF1_inact + 21 IF2-GDP + 21 IF3_inact + 21 H+ + 21 Phosphate + rib_ini_b2976_21. tl_ini_b2976_21_rib, no gene assigned.
- b2976_mRNA_1 + 42 fmet_tRNA_met + 42 H2O + 42 rib_30_ini + 42 rib_50 -> 42 IF1_inact + 42 IF2-GDP + 42 IF3_inact + 42 H+ + 42 Phosphate + rib_ini_b2976_42. tl_ini_b2976_42_rib, no gene assigned.
- b2977_mRNA -> b2977_mRNA_1. b2977_mRNA_CONV, no gene assigned.
- b2977_mRNA_1 + fmet_tRNA_met + H2O + rib_30_ini + rib_50 -> IF1_inact + IF2-GDP + IF3_inact + H+ + Phosphate + rib_ini_b2977_1. tl_ini_b2977_1_rib, no gene assigned.
- b2977_mRNA_1 + 3 fmet_tRNA_met + 3 H2O + 3 rib_30_ini + 3 rib_50 -> 3 IF1_inact + 3 IF2-GDP + 3 IF3_inact + 3 H+ + 3 Phosphate + rib_ini_b2977_3. tl_ini_b2977_3_rib, no gene assigned.
- b2977_mRNA_1 + 7 fmet_tRNA_met + 7 H2O + 7 rib_30_ini + 7 rib_50 -> 7 IF1_inact + 7 IF2-GDP + 7 IF3_inact + 7 H+ + 7 Phosphate + rib_ini_b2977_7. tl_ini_b2977_7_rib, no gene assigned.
- b2979_mRNA -> b2979_mRNA_1. b2979_mRNA_CONV, no gene assigned.
- b2979_mRNA_1 + 14 fmet_tRNA_met + 14 H2O + 14 rib_30_ini + 14 rib_50 -> 14 IF1_inact + 14 IF2-GDP + 14 IF3_inact + 14 H+ + 14 Phosphate + rib_ini_b2979_14. tl_ini_b2979_14_rib, no gene assigned.
- b2979_mRNA_1 + fmet_tRNA_met + H2O + rib_30_ini + rib_50 -> IF1_inact + IF2-GDP + IF3_inact + H+ + Phosphate + rib_ini_b2979_1. tl_ini_b2979_1_rib, no gene assigned.
- b2979_mRNA_1 + 29 fmet_tRNA_met + 29 H2O + 29 rib_30_ini + 29 rib_50 -> 29 IF1_inact + 29 IF2-GDP + 29 IF3_inact + 29 H+ + 29 Phosphate + rib_ini_b2979_29. tl_ini_b2979_29_rib, no gene assigned.
- b4467_mRNA -> b4467_mRNA_1. b4467_mRNA_CONV, no gene assigned.
- b4467_mRNA_1 + 11 fmet_tRNA_met + 11 H2O + 11 rib_30_ini + 11 rib_50 -> 11 IF1_inact + 11 IF2-GDP + 11 IF3_inact + 11 H+ + 11 Phosphate + rib_ini_b4467_11. tl_ini_b4467_11_rib, no gene assigned.
- b4467_mRNA_1 + fmet_tRNA_met + H2O + rib_30_ini + rib_50 -> IF1_inact + IF2-GDP + IF3_inact + H+ + Phosphate + rib_ini_b4467_1. tl_ini_b4467_1_rib, no gene assigned.
- b4467_mRNA_1 + 23 fmet_tRNA_met + 23 H2O + 23 rib_30_ini + 23 rib_50 -> 23 IF1_inact + 23 IF2-GDP + 23 IF3_inact + 23 H+ + 23 Phosphate + rib_ini_b4467_23. tl_ini_b4467_23_rib, no gene assigned.
- b4468_mRNA -> b4468_mRNA_1. b4468_mRNA_CONV, no gene assigned.
- b4468_mRNA_1 + 10 fmet_tRNA_met + 10 H2O + 10 rib_30_ini + 10 rib_50 -> 10 IF1_inact + 10 IF2-GDP + 10 IF3_inact + 10 H+ + 10 Phosphate + rib_ini_b4468_10. tl_ini_b4468_10_rib, no gene assigned.
- b4468_mRNA_1 + fmet_tRNA_met + H2O + rib_30_ini + rib_50 -> IF1_inact + IF2-GDP + IF3_inact + H+ + Phosphate + rib_ini_b4468_1. tl_ini_b4468_1_rib, no gene assigned.
- b4468_mRNA_1 + 20 fmet_tRNA_met + 20 H2O + 20 rib_30_ini + 20 rib_50 -> 20 IF1_inact + 20 IF2-GDP + 20 IF3_inact + 20 H+ + 20 Phosphate + rib_ini_b4468_20. tl_ini_b4468_20_rib, no gene assigned.
- GreA_mono + GreB_mono + Mfd_mono + NusA_mono + NusG_mono + Rho_hexa + RpoZ_mono + transcr_ini_TU0-2041_cplx <-> transcr_elo_TU0-2041_cplx. tscr_elo_TU0-2041_ini_rho_dep, no gene assigned.
- 125 ATP C10H12N5O13P3 + 116 CTP C9H12N3O14P3 + 151 GTP C10H12N5O14P3 + 3 H2O + transcr_elo_TU0-2041_cplx + 132 UTP C9H11N2O15P3 -> GreA_mono_inact + GreB_mono_inact + Mfd_mono_inact + NusA_mono_inact + NusG_mono_inact + Rho_hexa_inact + RpoZ_mono_inact + TU0-2041_DNA_neu + 3 ADP C10H12N5O10P2 + b0125_mRNA + 3 H+ + hRNAP_inact + 3 Phosphate + 521 Diphosphate. tscr_elo_term_TU0-2041_rho_dep, no gene assigned.
- TU0-2041_DNA_neu -> TU0-2041_DNA_act. TU0-2041_DNA_act_bind, no gene assigned.
- RNAP_70 + TU0-2041_DNA_act + 7 ATP C10H12N5O13P3 + 2 CTP C9H12N3O14P3 + 3 GTP C10H12N5O14P3 + 4 UTP C9H11N2O15P3 -> RpoD_mono_inact + 15 Diphosphate + transcr_ini_TU0-2041_cplx. tscr_ini_TU0-2041, no gene assigned.
- b0125_mRNA -> b0125_mRNA_1. b0125_mRNA_CONV, no gene assigned.
- b0125_mRNA_1 + 10 fmet_tRNA_met + 10 H2O + 10 rib_30_ini + 10 rib_50 -> 10 IF1_inact + 10 IF2-GDP + 10 IF3_inact + 10 H+ + 10 Phosphate + rib_ini_b0125_10. tl_ini_b0125_10_rib, no gene assigned.
- b0125_mRNA_1 + fmet_tRNA_met + H2O + rib_30_ini + rib_50 -> IF1_inact + IF2-GDP + IF3_inact + H+ + Phosphate + rib_ini_b0125_1. tl_ini_b0125_1_rib, no gene assigned.
- b0125_mRNA_1 + 5 fmet_tRNA_met + 5 H2O + 5 rib_30_ini + 5 rib_50 -> 5 IF1_inact + 5 IF2-GDP + 5 IF3_inact + 5 H+ + 5 Phosphate + rib_ini_b0125_5. tl_ini_b0125_5_rib, no gene assigned.
- GreA_mono + GreB_mono + Mfd_mono + NusA_mono + NusG_mono + RpoZ_mono + transcr_ini_TU0-2042_cplx <-> transcr_elo_TU0-2042_cplx. tscr_elo_TU0-2042_ini, no gene assigned.
- 516 ATP C10H12N5O13P3 + 649 CTP C9H12N3O14P3 + 672 GTP C10H12N5O14P3 + transcr_elo_TU0-2042_cplx + 538 UTP C9H11N2O15P3 -> GreA_mono_inact + GreB_mono_inact + Mfd_mono_inact + NusA_mono_inact + NusG_mono_inact + RpoZ_mono_inact + TU0-2042_DNA_neu + b0124_v1_mRNA + hRNAP_inact + 2375 Diphosphate. tscr_elo_term_TU0-2042, no gene assigned.
- TU0-2042_DNA_neu -> TU0-2042_DNA_act. TU0-2042_DNA_act_bind, no gene assigned.
- RNAP_70 + TU0-2042_DNA_act + 8 ATP C10H12N5O13P3 + 2 CTP C9H12N3O14P3 + 2 GTP C10H12N5O14P3 + 4 UTP C9H11N2O15P3 -> RpoD_mono_inact + 15 Diphosphate + transcr_ini_TU0-2042_cplx. tscr_ini_TU0-2042, no gene assigned.
- b0124_v1_mRNA -> b0124_mRNA_1. b0124_v1_mRNA_CONV, no gene assigned.
- b0124_mRNA_1 + fmet_tRNA_met + H2O + rib_30_ini + rib_50 -> IF1_inact + IF2-GDP + IF3_inact + H+ + Phosphate + rib_ini_b0124_1. tl_ini_b0124_1_rib, no gene assigned.
- b0124_mRNA_1 + 23 fmet_tRNA_met + 23 H2O + 23 rib_30_ini + 23 rib_50 -> 23 IF1_inact + 23 IF2-GDP + 23 IF3_inact + 23 H+ + 23 Phosphate + rib_ini_b0124_23. tl_ini_b0124_23_rib, no gene assigned.
- b0124_mRNA_1 + 46 fmet_tRNA_met + 46 H2O + 46 rib_30_ini + 46 rib_50 -> 46 IF1_inact + 46 IF2-GDP + 46 IF3_inact + 46 H+ + 46 Phosphate + rib_ini_b0124_46. tl_ini_b0124_46_rib, no gene assigned.
- GreA_mono + GreB_mono + Mfd_mono + NusA_mono + NusG_mono + Rho_hexa + RpoZ_mono + transcr_ini_TU0-2081_cplx <-> transcr_elo_TU0-2081_cplx. tscr_elo_TU0-2081_ini_rho_dep, no gene assigned.
- 804 ATP C10H12N5O13P3 + 901 CTP C9H12N3O14P3 + 981 GTP C10H12N5O14P3 + 3 H2O + transcr_elo_TU0-2081_cplx + 748 UTP C9H11N2O15P3 -> GreA_mono_inact + GreB_mono_inact + Mfd_mono_inact + NusA_mono_inact + NusG_mono_inact + Rho_hexa_inact + RpoZ_mono_inact + TU0-2081_DNA_neu + 3 ADP C10H12N5O10P2 + b1114_v1_mRNA + 3 H+ + hRNAP_inact + 3 Phosphate + 3431 Diphosphate. tscr_elo_term_TU0-2081_rho_dep, no gene assigned.
- TU0-2081_DNA_neu -> TU0-2081_DNA_act. TU0-2081_DNA_act_bind, no gene assigned.
- RNAP_70 + TU0-2081_DNA_act + 6 ATP C10H12N5O13P3 + 4 CTP C9H12N3O14P3 + 2 GTP C10H12N5O14P3 + 4 UTP C9H11N2O15P3 -> RpoD_mono_inact + 15 Diphosphate + transcr_ini_TU0-2081_cplx. tscr_ini_TU0-2081, no gene assigned.
- b1114_v1_mRNA -> b1114_mRNA_1. b1114_v1_mRNA_CONV, no gene assigned.
- GreA_mono + GreB_mono + Mfd_mono + NusA_mono + NusG_mono + Rho_hexa + RpoZ_mono + transcr_ini_TU0-2082_cplx <-> transcr_elo_TU0-2082_cplx. tscr_elo_TU0-2082_ini_rho_dep, no gene assigned.
- 804 ATP C10H12N5O13P3 + 901 CTP C9H12N3O14P3 + 981 GTP C10H12N5O14P3 + 3 H2O + transcr_elo_TU0-2082_cplx + 748 UTP C9H11N2O15P3 -> GreA_mono_inact + GreB_mono_inact + Mfd_mono_inact + NusA_mono_inact + NusG_mono_inact + Rho_hexa_inact + RpoZ_mono_inact + TU0-2082_DNA_neu + 3 ADP C10H12N5O10P2 + b1114_mRNA + 3 H+ + hRNAP_inact + 3 Phosphate + 3431 Diphosphate. tscr_elo_term_TU0-2082_rho_dep, no gene assigned.
- TU0-2082_DNA_neu -> TU0-2082_DNA_act. TU0-2082_DNA_act_bind, no gene assigned.
- RNAP_70 + TU0-2082_DNA_act + 6 ATP C10H12N5O13P3 + 4 CTP C9H12N3O14P3 + 2 GTP C10H12N5O14P3 + 4 UTP C9H11N2O15P3 -> RpoD_mono_inact + 15 Diphosphate + transcr_ini_TU0-2082_cplx. tscr_ini_TU0-2082, no gene assigned.
- b1114_mRNA -> b1114_mRNA_1. b1114_mRNA_CONV, no gene assigned.
- b1123_def_map_cplx + 24 H2O -> Def_mono_inact + Map_mono_inact + 7 ala-L + arg-L + b1123 [mitochondrion] + for + 2 gly + 2 his-L + 4 leu-L + 2 lys-L + 2 met-L + 2 ser-L + trp-L. b1123_maturation2, no gene assigned.
- b1189_m_GroEL.(7)ATP.transGroES + 7 H2O -> DadA_GroEL.(7)ADP.transGroES + 7 H+ + 7 Phosphate. b1189_fold_GroEL/ES_2, no gene assigned.
- DadA_GroEL.(7)ADP.transGroES -> DadA_mono + GroEL.(7)ADP.transGroES. b1189_fold_GroEL/ES_3, no gene assigned.
- b1190_m_GroEL.(7)ATP.transGroES + 7 H2O -> DadX_GroEL.(7)ADP.transGroES + 7 H+ + 7 Phosphate. b1190_fold_GroEL/ES_2, no gene assigned.
- DadX_GroEL.(7)ADP.transGroES -> DadX_mono + GroEL.(7)ADP.transGroES. b1190_fold_GroEL/ES_3, no gene assigned.
- b1197_def_map_cplx + 31 H2O -> Def_mono_inact + Map_mono_inact + 6 ala-L + arg-L + b1197 [mitochondrion] + 2 cys-L + for + 2 gln-L + 2 ile-L + 3 leu-L + 2 lys-L + 2 met-L + 2 phe-L + 4 pro-L + 3 ser-L + val-L. b1197_maturation2, no gene assigned.
- b1207_m_GroEL.(7)ATP.transGroES + 7 H2O -> PrsA_GroEL.(7)ADP.transGroES + 7 H+ + 7 Phosphate. b1207_fold_GroEL/ES_2, no gene assigned.
- PrsA_GroEL.(7)ADP.transGroES -> GroEL.(7)ADP.transGroES + PrsA_mono. b1207_fold_GroEL/ES_3, no gene assigned.
- b1209_def_map_cplx + 22 H2O -> Def_mono_inact + Map_mono_inact + 3 ala-L + 2 arg-L + asp-L + b1209 [mitochondrion] + for + ile-L + 7 leu-L + met-L + phe-L + 3 pro-L + thr-L + val-L. b1209_maturation2, no gene assigned.
- b1215_m_GroEL.(7)ATP.transGroES + 7 H2O -> KdsA_GroEL.(7)ADP.transGroES + 7 H+ + 7 Phosphate. b1215_fold_GroEL/ES_2, no gene assigned.
- KdsA_GroEL.(7)ADP.transGroES -> GroEL.(7)ADP.transGroES + KdsA_mono. b1215_fold_GroEL/ES_3, no gene assigned.
- b1241_m_GroEL.(7)ATP.transGroES + 7 H2O -> AdhE_GroEL.(7)ADP.transGroES + 7 H+ + 7 Phosphate. b1241_fold_GroEL/ES_2, no gene assigned.
- AdhE_GroEL.(7)ADP.transGroES -> AdhE_mono + GroEL.(7)ADP.transGroES. b1241_fold_GroEL/ES_3, no gene assigned.
- b1243_m_GroEL.(7)ATP.transGroES + 7 H2O -> OppA_GroEL.(7)ADP.transGroES + 7 H+ + 7 Phosphate. b1243_fold_GroEL/ES_2, no gene assigned.
- OppA_GroEL.(7)ADP.transGroES -> GroEL.(7)ADP.transGroES + OppA_mono. b1243_fold_GroEL/ES_3, no gene assigned.
- b1243_def_map_cplx + 27 H2O -> Def_mono_inact + Map_mono_inact + 7 ala-L + arg-L + 2 asn-L + b1243 [mitochondrion] + for + 2 gly + ile-L + 4 leu-L + lys-L + 2 met-L + ser-L + 2 thr-L + 3 val-L. b1243_maturation2, no gene assigned.
- b1269_m_GroEL.(7)ATP.transGroES + 7 H2O -> RluB_GroEL.(7)ADP.transGroES + 7 H+ + 7 Phosphate. b1269_fold_GroEL/ES_2, no gene assigned.
- RluB_GroEL.(7)ADP.transGroES -> GroEL.(7)ADP.transGroES + RluB_mono. b1269_fold_GroEL/ES_3, no gene assigned.
- b1281_m_GroEL.(7)ATP.transGroES + 7 H2O -> PyrF_GroEL.(7)ADP.transGroES + 7 H+ + 7 Phosphate. b1281_fold_GroEL/ES_2, no gene assigned.
- PyrF_GroEL.(7)ADP.transGroES -> GroEL.(7)ADP.transGroES + PyrF_mono. b1281_fold_GroEL/ES_3, no gene assigned.
- b1286_m_Mg -> Rnb_mono. b1286_fold_spon, no gene assigned.
- Rnb_mono -> RNase_Gen. RNase_Gen_FORMd, no gene assigned.
- b1294_def_map_cplx + 22 H2O -> Def_mono_inact + Map_mono_inact + 3 ala-L + arg-L + b1294 [mitochondrion] + for + 2 gln-L + 2 gly + 2 ile-L + 4 leu-L + met-L + 3 ser-L + 3 val-L. b1294_maturation2, no gene assigned.
- b1308_def_map_cplx + 20 H2O -> Def_mono_inact + Map_mono_inact + 3 ala-L + b1308 [mitochondrion] + for + gly + 5 leu-L + 2 lys-L + met-L + 3 phe-L + pro-L + ser-L + 2 val-L. b1308_maturation2, no gene assigned.
- b1319_def_map_cplx + 22 H2O -> Def_mono_inact + Map_mono_inact + 5 ala-L + b1319 [mitochondrion] + 3 cys-L + for + gln-L + gly + 3 leu-L + 2 lys-L + 3 met-L + pro-L + thr-L + val-L. b1319_maturation2, no gene assigned.
- b1329_def_map_cplx + 23 H2O -> Def_mono_inact + Map_mono_inact + 2 ala-L + b1329 [mitochondrion] + 2 cys-L + for + his-L + ile-L + 3 leu-L + lys-L + met-L + 6 ser-L + thr-L + tyr-L + 3 val-L. b1329_maturation2, no gene assigned.
- b1377_def_map_cplx + 22 H2O -> Def_mono_inact + Map_mono_inact + 7 ala-L + b1377 [mitochondrion] + for + gly + his-L + ile-L + 5 leu-L + 2 lys-L + met-L + pro-L + ser-L + val-L. b1377_maturation2, no gene assigned.
- b1386_def_map_cplx + 31 H2O -> Def_mono_inact + Map_mono_inact + 7 ala-L + arg-L + b1386 [mitochondrion] + for + gln-L + gly + 4 leu-L + lys-L + met-L + 2 phe-L + 2 pro-L + 4 ser-L + 2 thr-L + trp-L + tyr-L + 2 val-L. b1386_maturation2, no gene assigned.
- b1398_m_GroEL.(7)ATP.transGroES + 7 H2O -> PaaK_GroEL.(7)ADP.transGroES + 7 H+ + 7 Phosphate. b1398_fold_GroEL/ES_2, no gene assigned.
- PaaK_GroEL.(7)ADP.transGroES -> GroEL.(7)ADP.transGroES + PaaK_mono. b1398_fold_GroEL/ES_3, no gene assigned.
- PaaK_mono + ATP C10H12N5O13P3 + CoA + pac -> PaaK_pac_cplx. PACCOAL_PaaK_A, no gene assigned.
- PaaK_pac_cplx -> PaaK_phaccoa_cplx. PACCOAL_PaaK_B, no gene assigned.
- PaaK_phaccoa_cplx -> AMP C10H12N5O7P + Diphosphate + phaccoa + PaaK_mono_inact. PACCOAL_PaaK_C, no gene assigned.
- PaaK_mono_inact -> PaaK_mono + DM_PaaK_mono_ProtM_min_slack + DM_PaaK_mono_ProtM_max_slack. PaaK_DREC, no gene assigned.
- PaaK_mono + DM_PaaK_mono_ProtM_min_slack + 100000 DM_PaaK_mono_ProtM_max_slack ->. DM_PaaK_mono, no gene assigned.
- b1427_m_GroEL.(7)ATP.transGroES + 7 H2O -> RimL_GroEL.(7)ADP.transGroES + 7 H+ + 7 Phosphate. b1427_fold_GroEL/ES_2, no gene assigned.
- RimL_GroEL.(7)ADP.transGroES -> GroEL.(7)ADP.transGroES + RimL_mono. b1427_fold_GroEL/ES_3, no gene assigned.
- RimL_mono + RimL_mono_Prot_min_slack + 100000 RimL_mono_Prot_max_slack ->. DM_RimL_mono, no gene assigned.
- b1440_def_map_cplx + 23 H2O -> Def_mono_inact + Map_mono_inact + 4 ala-L + arg-L + b1440 [mitochondrion] + cys-L + for + his-L + ile-L + 2 leu-L + lys-L + 3 met-L + phe-L + 4 ser-L + 3 thr-L. b1440_maturation2, no gene assigned.
- b1487_def_map_cplx + 26 H2O -> Def_mono_inact + Map_mono_inact + 4 ala-L + 2 arg-L + asn-L + b1487 [mitochondrion] + for + his-L + ile-L + 4 leu-L + lys-L + met-L + 2 phe-L + 2 pro-L + 2 ser-L + 2 thr-L + 2 val-L. b1487_maturation2, no gene assigned.
- b1583_def_map_cplx + 29 H2O -> Def_mono_inact + Map_mono_inact + 4 ala-L + arg-L + b1583 [mitochondrion] + cys-L + for + gly + his-L + 3 ile-L + 7 leu-L + 2 lys-L + met-L + pro-L + 2 ser-L + 3 thr-L + val-L. b1583_maturation2, no gene assigned.
- b1587_def_map_cplx + 43 H2O -> Def_mono_inact + Map_mono_inact + 7 ala-L + 4 arg-L + 2 asn-L + b1587 [mitochondrion] + for + glu-L + 4 gly + 2 ile-L + 5 leu-L + 2 lys-L + 2 met-L + 2 phe-L + pro-L + 5 ser-L + 3 thr-L + 2 val-L. b1587_maturation2, no gene assigned.